Nucleotide interconversion in Bacteroides vulgatus ERR2221272
Subsystem of AGORA2 Bacteroides vulgatus ERR2221272, a genome-scale metabolic model of Bacteroides vulgatus ERR2221272, version 2.01. It holds 55 reactions and 30 genes.

1. 2,3-Cyclic UMP 3-nucleotidohydrolase, EC 3.1.4.16
   2,3-cyclic UMP(1-) + H2O -> 3-UMP(2-) + H+  (cytosol)
   Genes: ERR2221272.contigs.RAST.CDS.2801

2. 2,3-Cyclic CMP 3-nucleotidohydrolase, EC 3.1.4.16
   2,3-Cyclic CMP + H2O -> 3-cmp + H+  (cytosol)
   Genes: ERR2221272.contigs.RAST.CDS.2801

3. 2,3-Cyclic AMP 3-nucleotidohydrolase, EC 3.1.4.16
   2,3-Cyclic AMP + H2O -> 3-AMP(2-) + H+  (cytosol)
   Genes: ERR2221272.contigs.RAST.CDS.2801

4. 2,3-Cyclic GMP 3-nucleotidohydrolase, EC 3.1.4.16
   2,3-Cyclic GMP + H2O -> 3-GMP + H+  (cytosol)
   Genes: ERR2221272.contigs.RAST.CDS.2801

5. Adenylate Kinase, EC 2.7.4.3
   AMP + ATP <-> 2 ADP  (cytosol)
   Genes: ERR2221272.contigs.RAST.CDS.1995

6. adenylate kinase (Inorganic triphosphate), EC 2.7.4.3
   AMP + triphosphate(5-) <-> ADP + Diphosphate  (cytosol)
   Genes: ERR2221272.contigs.RAST.CDS.1995

7. ADPribose Diphosphatase, EC 3.6.1.13
   ADPribose + H2O -> AMP + 2 H+ + alpha-D-Ribose 5-phosphate  (cytosol)
   Genes: ERR2221272.contigs.RAST.CDS.2186

8. Adenylosuccinate Synthase, EC 6.3.4.4
   L-aspartate + GTP + IMP -> N6-(1,2-Dicarboxyethyl)-AMP + GDP + 2 H+ + phosphate  (cytosol)
   Genes: ERR2221272.contigs.RAST.CDS.985

9. AMP nucleosidase, EC 3.2.2.4
   AMP + H2O -> Adenine + alpha-D-Ribose 5-phosphate  (cytosol)
   Genes: ERR2221272.contigs.RAST.CDS.747

10. Purine-Nucleoside Phosphorylase (Adenosine), EC 2.4.2.1
   Adenosine + phosphate <-> Adenine + alpha-D-Ribose 1-phosphate  (cytosol)
   Genes: ERR2221272.contigs.RAST.CDS.538 or ERR2221272.contigs.RAST.CDS.238

11. Purine-Nucleoside Phosphorylase (Xanthosine), EC 2.4.2.-, 2.4.2.1
   phosphate + xanthosine <-> alpha-D-Ribose 1-phosphate + Xanthine  (cytosol)
   Genes: ERR2221272.contigs.RAST.CDS.238 or ERR2221272.contigs.RAST.CDS.538

12. 3, 5-Bisphosphate Nucleotidase, EC 3.1.3.7, 3.1.3.97
   H2O + adenosine 3,5-bismonophosphate(4-) -> AMP + phosphate  (cytosol)
   Genes: ERR2221272.contigs.RAST.CDS.3985

13. ATPcytidine 5-Phosphotransferase, EC 2.7.1.213, 2.7.1.48
   ATP + Cytidine -> ADP + CMP + H+  (cytosol)
   Genes: ERR2221272.contigs.RAST.CDS.3084 or ERR2221272.contigs.RAST.CDS.3255

14. cytidine kinase (GTP), EC 2.7.1.213, 2.7.1.48
   Cytidine + GTP -> CMP + GDP + H+  (cytosol)
   Genes: ERR2221272.contigs.RAST.CDS.3084 or ERR2221272.contigs.RAST.CDS.3255

15. Cytidylate Kinase (CMP), EC 2.7.4.14, 2.7.4.25
   ATP + CMP <-> ADP + CDP  (cytosol)
   Genes: ERR2221272.contigs.RAST.CDS.1743 or ERR2221272.contigs.RAST.CDS.3061

16. Nucleoside-Diphosphate Kinase (ATP:CDP), EC 2.7.4.6
   ATP + CDP <-> ADP + CTP  (cytosol)
   Genes: ERR2221272.contigs.RAST.CDS.3839

17. ribonucleoside-triphosphate reductase (CTP), EC 1.17.4.2
   CTP + Reduced thioredoxin -> dCTP + H2O + Oxidized thioredoxin  (cytosol)
   Genes: ERR2221272.contigs.RAST.CDS.1967

18. Nucleoside-Diphosphate Kinase (ATP:dCDP), EC 2.7.4.6
   ATP + dCDP <-> ADP + dCTP  (cytosol)
   Genes: ERR2221272.contigs.RAST.CDS.3839

19. Ribonucleoside-Diphosphate Reductase (CDP), EC 1.17.4.1
   CDP + Reduced thioredoxin -> dCDP + H2O + Oxidized thioredoxin  (cytosol)
   Genes: ERR2221272.contigs.RAST.CDS.282 or ERR2221272.contigs.RAST.CDS.283

20. Cytidylate Kinase (dCMP), EC 2.7.4.13, 2.7.4.14, 2.7.4.25
   ATP + dCMP <-> ADP + dCDP  (cytosol)
   Genes: ERR2221272.contigs.RAST.CDS.1743 or ERR2221272.contigs.RAST.CDS.3061

21. Deoxyguanylate Kinase (dGMP:ATP), EC 2.7.4.12, 2.7.4.13, 2.7.4.8
   ATP + dGMP <-> ADP + dGDP  (cytosol)
   Genes: ERR2221272.contigs.RAST.CDS.1957

22. Nucleoside-Diphosphate Kinase (ATP:dGDP), EC 2.7.4.6
   ATP + dGDP <-> ADP + dGTP  (cytosol)
   Genes: ERR2221272.contigs.RAST.CDS.3839

23. Deoxyuridine Kinase (ATP:Deoxyuridine), EC 2.7.1.145, 2.7.1.21
   ATP + Deoxyuridine -> ADP + dUMP + H+  (cytosol)
   Genes: ERR2221272.contigs.RAST.CDS.2546

24. Thymidylate Synthase, EC 2.1.1.45
   dUMP + 5,10-Methylenetetrahydrofolate -> 7,8-Dihydrofolate + dTMP  (cytosol)
   Genes: ERR2221272.contigs.RAST.CDS.51 or ERR2221272.contigs.RAST.CDS.3049 or ERR2221272.contigs.RAST.CDS.2844 or ERR2221272.contigs.RAST.CDS.2964

25. DTMP Kinase, EC 2.7.4.12, 2.7.4.13, 2.7.4.9
   ATP + dTMP -> ADP + dTDP  (cytosol)

26. Nucleoside-Diphosphate Kinase (ATP:dTDP), EC 2.7.4.6
   ATP + dTDP <-> ADP + dTTP  (cytosol)
   Genes: ERR2221272.contigs.RAST.CDS.3839

27. Deoxyuridine Phosphorylase, EC 2.4.2.1, 2.4.2.2, 2.4.2.3, 2.4.2.4
   Deoxyuridine + phosphate <-> 2-Deoxy-D-ribose 1-phosphate + uracil  (cytosol)
   Genes: ERR2221272.contigs.RAST.CDS.538 or ERR2221272.contigs.RAST.CDS.238

28. Guanylate Kinase (GMP:ATP), EC 2.7.4.8
   ATP + GMP <-> ADP + GDP  (cytosol)
   Genes: ERR2221272.contigs.RAST.CDS.1957

29. IMP Dehydrogenase, EC 1.1.1.205
   H2O + IMP + NAD+ -> H+ + NADH + Xanthosine 5-phosphate  (cytosol)
   Genes: ERR2221272.contigs.RAST.CDS.3993

30. 5-Nucleotidase (XMP), EC 3.1.3.5
   H2O + Xanthosine 5-phosphate -> phosphate + xanthosine  (cytosol)
   Genes: ERR2221272.contigs.RAST.CDS.2801 or ERR2221272.contigs.RAST.CDS.2657 or ERR2221272.contigs.RAST.CDS.2658

31. Nucleoside-Diphosphate Kinase (ATP:GDP), EC 2.7.4.6
   ATP + GDP <-> ADP + GTP  (cytosol)
   Genes: ERR2221272.contigs.RAST.CDS.3839

32. Nucleoside-Diphosphate Kinase (ATP:UDP), EC 2.7.4.6
   ATP + UDP <-> ADP + UTP  (cytosol)
   Genes: ERR2221272.contigs.RAST.CDS.3839

33. CTP Synthase (NH3), EC 6.3.4.2
   ATP + Ammonium + UTP -> ADP + CTP + 2 H+ + phosphate  (cytosol)
   Genes: ERR2221272.contigs.RAST.CDS.706

34. UTPcytidine 5-phosphotransferase, EC 2.7.1.48
   Cytidine + UTP -> CMP + H+ + UDP  (cytosol)
   Genes: ERR2221272.contigs.RAST.CDS.3084 or ERR2221272.contigs.RAST.CDS.3255

35. ribonucleoside-triphosphate reductase (UTP), EC 1.17.4.2
   Reduced thioredoxin + UTP -> dUTP + H2O + Oxidized thioredoxin  (cytosol)
   Genes: ERR2221272.contigs.RAST.CDS.1967

36. Nucleoside-Diphosphate Kinase (ATP:dUDP), EC 2.7.4.6
   ATP + dUDP <-> ADP + dUTP  (cytosol)
   Genes: ERR2221272.contigs.RAST.CDS.3839

37. 5-Nucleotidase (dAMP), EC 3.1.3.5, 3.1.3.89
   dAMP(2-) + H2O -> 2-deoxyadenosine + phosphate  (cytosol)
   Genes: ERR2221272.contigs.RAST.CDS.2658 or ERR2221272.contigs.RAST.CDS.2801 or ERR2221272.contigs.RAST.CDS.2657

38. 5-Nucleotidase (AMP), EC 3.1.3.5
   AMP + H2O -> Adenosine + phosphate  (cytosol)
   Genes: ERR2221272.contigs.RAST.CDS.2801 or ERR2221272.contigs.RAST.CDS.2657 or ERR2221272.contigs.RAST.CDS.2658

39. 5-Nucleotidase (dGMP), EC 3.1.3.5, 3.1.3.89
   dGMP + H2O -> Deoxyguanosine + phosphate  (cytosol)
   Genes: ERR2221272.contigs.RAST.CDS.2657 or ERR2221272.contigs.RAST.CDS.2801 or ERR2221272.contigs.RAST.CDS.2658

40. 5-Nucleotidase (GMP), EC 3.1.3.5
   GMP + H2O -> Guanosine + phosphate  (cytosol)
   Genes: ERR2221272.contigs.RAST.CDS.2801 or ERR2221272.contigs.RAST.CDS.2657 or ERR2221272.contigs.RAST.CDS.2658

41. guanosine-3,5-bis(diphosphate) 3-diphosphatase, EC 3.1.7.2
   H2O + Guanosine 3,5-bis(diphosphate) -> GDP + Diphosphate  (cytosol)
   Genes: ERR2221272.contigs.RAST.CDS.461

42. Ribonucleoside-Diphosphate Reductase (ADP), EC 1.17.4.1
   ADP + Reduced thioredoxin -> dADP + H2O + Oxidized thioredoxin  (cytosol)
   Genes: ERR2221272.contigs.RAST.CDS.282 or ERR2221272.contigs.RAST.CDS.283

43. guanylate kinase (GMPdATP), EC 2.7.4.8
   dATP + GMP <-> dADP + GDP  (cytosol)
   Genes: ERR2221272.contigs.RAST.CDS.1957

44. Nucleoside-Diphosphate Kinase (ATP:dADP), EC 2.7.4.6
   ATP + dADP <-> ADP + dATP  (cytosol)
   Genes: ERR2221272.contigs.RAST.CDS.3839

45. ATP:AMP Phosphotransferase Ec:2.7.4.11
   ATP + dAMP(2-) <-> ADP + dADP  (cytosol)
   Genes: ERR2221272.contigs.RAST.CDS.1995

46. Ribonucleoside-Diphosphate Reductase (GDP), EC 1.17.4.1
   GDP + Reduced thioredoxin -> dGDP + H2O + Oxidized thioredoxin  (cytosol)
   Genes: ERR2221272.contigs.RAST.CDS.282 or ERR2221272.contigs.RAST.CDS.283

47. Ribonucleoside-Diphosphate Reductase (UDP), EC 1.17.4.1
   Reduced thioredoxin + UDP -> dUDP + H2O + Oxidized thioredoxin  (cytosol)
   Genes: ERR2221272.contigs.RAST.CDS.282 or ERR2221272.contigs.RAST.CDS.283

48. ribonucleoside-triphosphate reductase (ATP), EC 1.17.4.2
   ATP + Reduced thioredoxin -> dATP + H2O + Oxidized thioredoxin  (cytosol)
   Genes: ERR2221272.contigs.RAST.CDS.1967

49. ribonucleoside-triphosphate reductase (GTP), EC 1.17.4.2
   GTP + Reduced thioredoxin -> dGTP + H2O + Oxidized thioredoxin  (cytosol)
   Genes: ERR2221272.contigs.RAST.CDS.1967

50. Sulfate Adenylyltransferase, EC 2.7.7.4
   ATP + H+ + sulfate -> 5-adenylyl sulfate(2-) + Diphosphate  (cytosol)
   Genes: ERR2221272.contigs.RAST.CDS.3982 or ERR2221272.contigs.RAST.CDS.3981

51. Adenylyl-Sulfate Kinase, EC 2.7.1.25
   5-adenylyl sulfate(2-) + ATP -> ADP + H+ + Phosphoadenosine phosphosulfate  (cytosol)
   Genes: ERR2221272.contigs.RAST.CDS.3983

52. Thymidine Kinase (ATP:Thymidine), EC 2.7.1.145, 2.7.1.21
   ATP + Thymidine -> ADP + dTMP + H+  (cytosol)
   Genes: ERR2221272.contigs.RAST.CDS.2546

53. uridylate kinase (UMP), EC 2.7.4.22
   ATP + UMP -> ADP + UDP  (cytosol)

54. ITPcytidine 5-phosphotransferase, EC 2.7.4.14
   Cytidine + ITP(3-) -> CMP + H+ + IDP(3-)  (cytosol)
   Genes: ERR2221272.contigs.RAST.CDS.3061 or ERR2221272.contigs.RAST.CDS.1743

55. Nucleoside-Diphosphate Kinase (ATP:IDP), EC 2.7.4.6
   ATP + IDP(3-) <-> ADP + ITP(3-)  (cytosol)
   Genes: ERR2221272.contigs.RAST.CDS.3839

Genes: ERR2221272.contigs.RAST.CDS.2801, ERR2221272.contigs.RAST.CDS.1995, ERR2221272.contigs.RAST.CDS.2186, ERR2221272.contigs.RAST.CDS.3983, ERR2221272.contigs.RAST.CDS.985, ERR2221272.contigs.RAST.CDS.747, ERR2221272.contigs.RAST.CDS.3985, ERR2221272.contigs.RAST.CDS.706, ERR2221272.contigs.RAST.CDS.3084, ERR2221272.contigs.RAST.CDS.3255, ERR2221272.contigs.RAST.CDS.3061, ERR2221272.contigs.RAST.CDS.1743, ERR2221272.contigs.RAST.CDS.1957, ERR2221272.contigs.RAST.CDS.2546, ERR2221272.contigs.RAST.CDS.538, ERR2221272.contigs.RAST.CDS.238, ERR2221272.contigs.RAST.CDS.3993, ERR2221272.contigs.RAST.CDS.3839, ERR2221272.contigs.RAST.CDS.2657, ERR2221272.contigs.RAST.CDS.2658, ERR2221272.contigs.RAST.CDS.461, ERR2221272.contigs.RAST.CDS.282, ERR2221272.contigs.RAST.CDS.283, ERR2221272.contigs.RAST.CDS.1967, ERR2221272.contigs.RAST.CDS.3982, ERR2221272.contigs.RAST.CDS.3981, ERR2221272.contigs.RAST.CDS.51, ERR2221272.contigs.RAST.CDS.3049, ERR2221272.contigs.RAST.CDS.2844, ERR2221272.contigs.RAST.CDS.2964